One subsystem of rhtoGEM (SysBioChalmers/workshops), a genome-scale metabolic model of Rhodotorula toruloides: 30 reactions and 27 genes.

1. 1-pyrroline-5-carboxylate dehydrogenase, EC 1.2.1.88
   1-pyrroline-5-carboxylate + 2 H2O + NAD <-> H+ + L-glutamate + NADH  (mitochondrion)
   Genes: RHTO_07378
   Note: Included by getModelFromHomology

2. aspartate transaminase, EC 2.6.1.1
   L-glutamate + oxaloacetate -> 2-oxoglutarate + L-aspartate  (mitochondrion)
   Genes: RHTO_01027
   Note: Included by getModelFromHomology

3. L-alanine transaminase, EC 2.6.1.2
   2-oxoglutarate + L-alanine <-> L-glutamate + pyruvate  (mitochondrion)
   Genes: RHTO_04103
   Note: Included by getModelFromHomology

4. L-erythro-4-hydroxyglutamate:2-oxoglutarate aminotransferase, EC 2.6.1.1
   2-oxoglutarate + erythro-4-hydroxy-L-glutamic acid -> 4-hydroxy-2-oxoglutarate + L-glutamate  (mitochondrion)
   Genes: RHTO_01027
   Note: Included by getModelFromHomology

5. adenylosuccinate lyase (AICAR), EC 4.3.2.2
   5'-phosphoribosyl-4-(N-succinocarboxamide)-5-aminoimidazole -> AICAR + fumarate  (cytoplasm)
   Genes: RHTO_00111
   Note: Included by getModelFromHomology

6. adenylosuccinate lyase, EC 4.3.2.2
   adenylo-succinate <-> AMP + fumarate  (cytoplasm)
   Genes: RHTO_00111
   Note: Included by getModelFromHomology

7. argininosuccinate lyase, EC 4.3.2.1
   (N(omega)-L-arginino)succinic acid <-> fumarate + L-arginine  (cytoplasm)
   Genes: RHTO_00558
   Note: Included by getModelFromHomology

8. alanine glyoxylate aminotransferase, EC 2.6.1.44
   glyoxylate + L-alanine -> L-glycine + pyruvate  (cytoplasm)
   Genes: RHTO_05191
   Note: Included by getModelFromHomology

9. L-1-pyrroline-3-hydroxy-5-carboxylate dehydrogenase, EC 1.2.1.88
   1-pyrroline-3-hydroxy-5-carboxylic acid + 2 H2O + NAD <-> erythro-4-hydroxy-L-glutamic acid + H+ + NADH  (mitochondrion)
   Genes: RHTO_07378
   Note: Included by getModelFromHomology

10. L-4-hydroxyglutamate semialdehyde dehydrogenase, EC 1.2.1.88
   H2O + L-4-hydroxyglutamic semialdehyde + NAD <-> erythro-4-hydroxy-L-glutamic acid + 2 H+ + NADH  (mitochondrion)
   Genes: RHTO_07378
   Note: Included by getModelFromHomology

11. 4-aminobutyrate transaminase, EC 2.6.1.19
   2-oxoglutarate + gamma-aminobutyrate -> L-glutamate + succinic semialdehyde  (cytoplasm)
   Genes: RHTO_00202
   Note: Included by getModelFromHomology

12. aspartate transaminase, EC 2.6.1.1
   2-oxoglutarate + L-aspartate <-> L-glutamate + oxaloacetate  (cytoplasm)
   Genes: RHTO_00425 or RHTO_01027
   Note: Included by getModelFromHomology

13. glutamate decarboxylase, EC 4.1.1.15
   H+ + L-glutamate -> CO2 + gamma-aminobutyrate  (cytoplasm)
   Genes: RHTO_01440 or RHTO_03701
   Note: Included by getModelFromHomology

14. glutamate dehydrogenase (NAD), EC 1.4.1.2
   H2O + L-glutamate + NAD -> 2-oxoglutarate + ammonium + H+ + NADH  (cytoplasm)
   Genes: RHTO_07718
   Note: Included by getModelFromHomology

15. glutamate dehydrogenase (NADP), EC 1.4.1.4
   2-oxoglutarate + ammonium + H+ + NADPH -> H2O + L-glutamate + NADP(+)  (cytoplasm)
   Genes: RHTO_04650
   Note: Included by getModelFromHomology

16. glutamine synthetase, EC 6.3.1.2
   ammonium + ATP + L-glutamate -> ADP + H+ + L-glutamine + phosphate  (cytoplasm)
   Genes: RHTO_00673
   Note: Included by getModelFromHomology

17. asparagine synthase (glutamine-hydrolysing), EC 6.3.5.4
   ATP + H2O + L-aspartate + L-glutamine -> AMP + diphosphate + H+ + L-asparagine + L-glutamate  (cytoplasm)
   Genes: RHTO_02759
   Note: Included by getModelFromHomology

18. L-asparaginase, EC 3.5.1.1
   H2O + L-asparagine -> ammonium + L-aspartate  (cytoplasm)
   Genes: RHTO_01855 or RHTO_07901
   Note: Included by getModelFromHomology

19. adenylosuccinate synthase, EC 6.3.4.4
   GTP + IMP + L-aspartate -> adenylo-succinate + GDP + 2 H+ + phosphate  (cytoplasm)
   Genes: RHTO_02257
   Note: Included by getModelFromHomology

20. argininosuccinate synthase, EC 6.3.4.5
   ATP + L-aspartate + L-citrulline <-> (N(omega)-L-arginino)succinic acid + AMP + diphosphate + H+  (cytoplasm)
   Genes: RHTO_05147
   Note: Included by getModelFromHomology

21. aspartate carbamoyltransferase, EC 2.1.3.2, 6.3.5.5
   carbamoyl phosphate + L-aspartate -> H+ + N-carbamoyl-L-aspartate + phosphate  (cytoplasm)
   Genes: RHTO_04703 or RHTO_05549 or RHTO_06321
   Note: Included by getModelFromHomology

22. carbamoyl-phosphate synthase (glutamine-hydrolysing), EC 2.1.3.2, 6.3.5.5
   2 ATP + bicarbonate + H2O + L-glutamine -> 2 ADP + carbamoyl phosphate + 2 H+ + L-glutamate + phosphate  (cytoplasm)
   Genes: RHTO_04703 or RHTO_05549 or RHTO_06321
   Note: Included by getModelFromHomology

23. glutamate synthase (NADH2), EC 1.4.1.14
   2-oxoglutarate + H+ + L-glutamine + NADH -> 2 L-glutamate + NAD  (cytoplasm)
   Genes: RHTO_00025
   Note: Included by getModelFromHomology

24. glutamine-fructose-6-phosphate transaminase, EC 2.6.1.16
   D-fructose 6-phosphate + L-glutamine -> alpha-D-glucosamine 6-phosphate + L-glutamate  (cytoplasm)
   Genes: RHTO_02328 or RHTO_02329
   Note: Included by getModelFromHomology

25. phosphoribosylpyrophosphate amidotransferase, EC 2.4.2.14
   H2O + L-glutamine + PRPP -> 5-phosphoribosylamine + diphosphate + L-glutamate  (cytoplasm)
   Genes: RHTO_02924
   Note: Included by getModelFromHomology

26. succinate-semialdehyde dehydrogenase (NADP), EC 1.2.1.16
   H2O + NADP(+) + succinic semialdehyde -> 2 H+ + NADPH + succinate  (cytoplasm)
   Genes: RHTO_02062 or RHTO_04425
   Note: Included by getModelFromHomology

27. L-erythro-4-hydroxyglutamate:2-oxoglutarate aminotransferase, EC 2.6.1.1
   2-oxoglutarate + erythro-4-hydroxy-L-glutamic acid -> 4-hydroxy-2-oxoglutarate + L-glutamate  (cytoplasm)
   Genes: RHTO_00425 or RHTO_01027
   Note: Included by getModelFromHomology

28. aspartate transaminase, EC 2.6.1.1
   2-oxoglutarate + L-aspartate <-> L-glutamate + oxaloacetate  (peroxisome)
   Genes: RHTO_00425 or RHTO_01027
   Note: Included by getModelFromHomology

29. tyrosine transaminase, EC 2.6.1.1
   3-(4-hydroxyphenyl)pyruvate + L-glutamate -> 2-oxoglutarate + L-tyrosine  (peroxisome)
   Genes: RHTO_00425 or RHTO_01027
   Note: Included by getModelFromHomology

30. L-erythro-4-hydroxyglutamate:2-oxoglutarate aminotransferase, EC 2.6.1.1
   2-oxoglutarate + erythro-4-hydroxy-L-glutamic acid -> 4-hydroxy-2-oxoglutarate + L-glutamate  (peroxisome)
   Genes: RHTO_00425 or RHTO_01027
   Note: Included by getModelFromHomology

Subsystem: Alanine, aspartate and glutamate metabolism